Glyoxylate Metabolism in an organism or community that the file does not name
Subsystem of iECB_1328 (pascalaldo/bigg_models_data), a genome-scale metabolic model of an organism or community that the file does not name. It holds 4 reactions and 4 genes.

reaction | equation | compartment | EC | gene rule | PMID
GLXCL: glyoxalate carboligase | H+ + 2 Glyoxylate => CO2 + 2-Hydroxy-3-oxopropanoate | cytosol | 4.1.1.47 | ECB_00457 | -
GLYCK: glycerate kinase | (R)-Glycerate + ATP => H+ + 3-Phospho-D-glycerate + ADP | cytosol | 2.7.1.31 | ECB_00464 | -
GLYCLTDx: Glycolate dehydrogenase (NAD) | H+ + NADH + Glyoxylate => NAD+ + Glycolate | cytosol | 1.1.1.26, 1.1.1.29, 1.1.1.79 | ECB_03403 or ECB_01030 | -
GLYCLTDy: Glycolate dehydrogenase (NADP) | H+ + NADPH + Glyoxylate => Glycolate + NADP+ | cytosol | 1.1.1.79 | ECB_01030 or ECB_03403 | -